bg11-EX_photon_e:95.61-rnase_mutant_30Context_Model (extrevaro/e-merlin): Carotenoid biosynthesis
Organism: an organism or community that the file does not name
13 reactions and 7 genes.
The model file names no subsystems; reactions are grouped by the subsystem or pathway that their identifiers have in BiGG, VMH, KEGG or MetaCyc, so a group may be only a fragment of its pathway.

1. Geranylgeranyl-diphosphate geranylgeranyl-diphosphate geranylgeranyltransferase (PHYTES), EC 2.5.1.32, 2.5.1.99
   2 Geranylgeranyl diphosphate C20H33O7P2 -> Diphosphate + Prephytoene diphosphate  (cytosol)
   Genes: SGL_RS08445

2. Prephytoene diphosphate geranylgeranyl-diphosphategeranylgeranyltransferase (PHYTES2)
   Prephytoene diphosphate -> Diphosphate + All-trans-Phytoene  (cytosol)
   Genes: SGL_RS08445

3. Phytoene dehydrogenase(2) (PHYTEDH2)
   NADP+ + All-trans-Phytoene -> H+ + NADPH + All-trans-Phytofluene  (cytosol)
   Genes: SGL_RS08440

4. Phytofluene dehydrogenase (PHYTFDH1)
   NAD+ + All-trans-Phytofluene -> H+ + NADH + Zeta-Carotene  (cytosol)
   Genes: SGL_RS08440

5. Zeta-carotene desaturase (ZCAROTDH1)
   H+ + NADPH + O2 + Zeta-Carotene -> 2 H2O + NADP+ + Neurosporene  (cytosol)
   Genes: SGL_RS11330 and SGL_RS16540

6. Zeta-carotene desaturase(2) (ZCAROTDH2)
   H+ + NADPH + O2 + Neurosporene -> 2 H2O + NADP+ + Lycopene  (cytosol)
   Genes: SGL_RS11330 and SGL_RS16540

7. Lycopene cyclase (LYCOPC), EC 5.5.1.19
   Lycopene -> Gamma-Carotene  (cytosol)
   Genes: SGL_RS12160

8. Gamma carotene bcyclase (GCATENEC), EC 5.5.1.19
   Gamma-Carotene -> Beta-Carotene  (cytosol)
   Genes: SGL_RS12160

9. Beta-carotene hydroxylase (BCAROHX)
   H+ + NADPH + O2 + Beta-Carotene -> H2O + NADP+ + Beta-Cryptoxanthin  (cytosol)
   Genes: SGL_RS06460

10. Beta-carotene hydroxylase (BCAROHX2)
   H+ + NADPH + O2 + Beta-Cryptoxanthin -> H2O + NADP+ + Zeaxanthin  (cytosol)
   Genes: SGL_RS06460

11. Beta-carotene ketolase (BCAROKE), EC 1.13.99, 1.14.99
   O2 + Beta-Carotene -> H2O + Echinenone  (cytosol)
   Genes: SGL_RS15345

12. Phytofluene dehydrogenase(2) (PHYTFDH2)
   NADP+ + All-trans-Phytofluene -> H+ + NADPH + Zeta-Carotene  (cytosol)
   Genes: SGL_RS08440

13. Phytoene dehydrogenase (PHYTEDH1)
   NAD+ + All-trans-Phytoene -> H+ + NADH + All-trans-Phytofluene  (cytosol)
   Genes: SGL_RS08440